Arginine and proline metabolism in Escherichia coli (genome 562.29101)
Subsystem of BiGGr 562_29101, a genome-scale metabolic model of Escherichia coli (genome 562.29101). It holds 38 reactions and 38 genes.
The model file names no subsystems; reactions are grouped by the subsystem or pathway that their identifiers have in BiGG, VMH, KEGG or MetaCyc, so a group may be only a fragment of its pathway.

- N(2)-acetyl-L-ornithine + H2O → acetate + L-ornithinium(1+) in the cytosol. acetylornithine deacetylase (EC 3.5.1.14, 3.5.1.16), encoded by HEONIOLP_03305.
- carbamoyl phosphate(2-) + L-ornithinium(1+) ⇌ L-citrulline + hydron + phosphate in the cytosol. ornithine carbamoyltransferase, encoded by HEONIOLP_03660 or HEONIOLP_03660.
- L-aspartate(1-) + ATP(4-) + L-citrulline → adenosine 5'-monophosphate(2-) + (N(omega)-L-arginino)succinate(1-) + hydron + diphosphate(3-) in the cytosol. argininosuccinate synthase (EC 6.3.4.5), encoded by HEONIOLP_02379.
- (N(omega)-L-arginino)succinate(1-) ⇌ L-argininium(1+) + fumarate(2-) in the cytosol. argininosuccinate lyase (EC 4.3.2.1), encoded by HEONIOLP_03308.
- L-argininium(1+) + hydron → agmatinium(2+) + CO2 in the cytosol. arginine decarboxylase (EC 4.1.1.19), encoded by HEONIOLP_03485.
- agmatinium(2+) + H2O → 1,4-butanediammonium + carbamimidic acid in the cytosol. agmatinase (EC 3.5.3.11), encoded by HEONIOLP_02133.
- 2-oxoglutarate(2-) + 1,4-butanediammonium → 4-ammoniobutanal + L-glutamate(1-) in the cytosol. Putrescine Transaminase (EC 2.6.1.29, 2.6.1.82), encoded by HEONIOLP_02284.
- 4-ammoniobutanal + H2O + NAD(1-) → gamma-aminobutyric acid + 2 hydron + NADH(2-) in the cytosol. Aminobutyraldehyde dehydrogenase (EC 1.2.1.-, 1.2.1.19, 1.2.1.3), encoded by HEONIOLP_00244.
- gamma-aminobutyric acid + 2-oxoglutarate(2-) → L-glutamate(1-) + 4-oxobutanoate in the cytosol. 4-aminobutyrate transaminase (EC 2.6.1.19), encoded by HEONIOLP_01833 or HEONIOLP_00423.
- N(2)-acetyl-L-ornithine + 2-oxoglutarate(2-) ⇌ 2-acetamido-5-oxopentanoate + L-glutamate(1-) in the cytosol. acetylornithine transaminase (EC 2.6.1.11), encoded by HEONIOLP_05146 or HEONIOLP_02547 or HEONIOLP_01833 or HEONIOLP_00423.
- 2-acetamido-5-oxopentanoate + NADP(3-) + phosphate ⇌ N-acetyl-L-gamma-glutamyl phosphate(3-) + hydron + NADPH(4-) in the cytosol. N-acetyl-g-glutamyl-phosphate reductase (EC 1.2.1.38), encoded by HEONIOLP_03306.
- L-gamma-glutamyl phosphate(2-) + hydron + NADPH(4-) → L-glutamic 5-semialdehyde zwitterion + NADP(3-) + phosphate in the cytosol. glutamate-5-semialdehyde dehydrogenase (EC 1.2.1.41), encoded by HEONIOLP_04075.
- L-glutamic 5-semialdehyde zwitterion → (S)-1-pyrroline-5-carboxylate + H2O + hydron in the cytosol. L-glutamate 5-semialdehyde dehydratase (spontaneous), spontaneous (no gene).
- (S)-S-adenosyl-L-methionine + hydron → S-adenosylmethioninaminium + CO2 in the cytosol. adenosylmethionine decarboxylase (EC 4.1.1.50), encoded by HEONIOLP_03948.
- S-adenosylmethioninaminium + 1,4-butanediammonium → 5'-S-methyl-5'-thioadenosine + hydron + spermidine(3+) in the cytosol. spermidine synthase (EC 2.5.1.16), encoded by HEONIOLP_03949.
- 5'-S-methyl-5'-thioadenosine + H2O → S-methyl-5-thio-D-ribofuranose + adenine in the cytosol. methylthioadenosine nucleosidase (EC 3.2.2.16, 3.2.2.9), encoded by HEONIOLP_03989.
- (S)-1-pyrroline-5-carboxylate + 2 hydron + NADPH(4-) → NADP(3-) + L-proline in the cytosol. pyrroline-5-carboxylate reductase (EC 1.5.1.2), encoded by HEONIOLP_04193.
- H2O + NADP(3-) + 4-oxobutanoate → 2 hydron + NADPH(4-) + succinate(2-) in the cytosol. succinate-semialdehyde dehydrogenase (NADP) (EC 1.2.1.16, 1.2.1.79), encoded by HEONIOLP_00148 or HEONIOLP_01832.
- 2 H2O + 2 hydron + N(2)-(3-carboxylatopropionyl)-L-arginine(1-) → CO2 + 2 ammonium + N(2)-succinyl-L-ornithinate(1-) in the cytosol. Succinylarginine dihydrolase (EC 3.5.3.23), encoded by HEONIOLP_05149.
- 2-oxoglutarate(2-) + N(2)-succinyl-L-ornithinate(1-) → L-glutamate(1-) + N-succinyl-L-glutamic 5-semialdehyde(2-) in the cytosol. Succinylornithine transaminase (EC 2.6.1.81), encoded by HEONIOLP_05146.
- ATP(4-) + L-glutamate(1-) → ADP(3-) + L-gamma-glutamyl phosphate(2-) in the cytosol. glutamate 5-kinase (EC 2.7.2.11), encoded by HEONIOLP_04074.
- acetyl-CoA(4-) + L-glutamate(1-) → N-acetyl-L-glutamate(2-) + coenzyme A(4-) + hydron in the cytosol. N-acetylglutamate synthase (EC 2.3.1.1), encoded by HEONIOLP_02000.
- N-acetyl-L-glutamate(2-) + ATP(4-) → N-acetyl-L-gamma-glutamyl phosphate(3-) + ADP(3-) in the cytosol. acetylglutamate kinase (EC 2.7.2.8), encoded by HEONIOLP_03307.
- hydron + L-ornithinium(1+) → CO2 + 1,4-butanediammonium in the cytosol. Ornithine Decarboxylase (EC 4.1.1.17), encoded by HEONIOLP_02160.
- H2O + NAD(1-) + N-succinyl-L-glutamic 5-semialdehyde(2-) → 2 hydron + NADH(2-) + N-(3-carboxylatopropanoyl)-L-glutamate(3-) in the cytosol. Succinylglutamic semialdehyde dehydrogenase (EC 1.2.1.71), encoded by HEONIOLP_05148.
- H2O + N-(3-carboxylatopropanoyl)-L-glutamate(3-) → L-glutamate(1-) + succinate(2-) in the cytosol. Succinylglutamate desuccinylase (EC 3.5.1.96), encoded by HEONIOLP_05150.
- L-proline + ubiquinone-8 → (S)-1-pyrroline-5-carboxylate + hydron + ubiquinol-8 in the cytosol. Proline dehydrogenase (q8), encoded by HEONIOLP_00921.
- (S)-1-pyrroline-5-carboxylate + 2 H2O + NAD(1-) → L-glutamate(1-) + hydron + NADH(2-) in the cytosol. 1-pyrroline-5-carboxylate dehydrogenase (EC 1.2.1.88, 1.5.1.12), encoded by HEONIOLP_00921.
- ATP(4-) + glutathionate(1-) + spermidine(3+) → ADP(3-) + glutathionylspermidinium(2+) + hydron + phosphate in the cytosol. Glutathionylspermidine synthetase (EC 6.3.1.8, 6.3.1.9), encoded by HEONIOLP_02208.
- glutathionylspermidinium(2+) + H2O → glutathionate(1-) + spermidine(3+) in the cytosol. Glutathionylspermidine amidase (EC 3.5.1.-, 3.5.1.78), encoded by HEONIOLP_02208.
- acetyl-CoA(4-) + spermidine(3+) → N(1)-acetylspermidinium(2+) + coenzyme A(4-) + hydron in the cytosol. Spermidine acetyltransferase (EC 2.3.1.57), encoded by HEONIOLP_00054.
- acetyl-CoA(4-) + spermidine(3+) → coenzyme A(4-) + hydron + N(8)-acetylspermidinium(2+) in the cytosol. Spermidine acetyltransferase (N8) (EC 2.3.1.57, 2.6.1.29), encoded by HEONIOLP_00054.
- cadaverine(2+) + S-adenosylmethioninaminium → 5'-S-methyl-5'-thioadenosine + hydron + aminopropylcadaverine(3+) in the cytosol. aminopropylcadaverine synthase (EC 2.5.1, 2.5.1.16), encoded by HEONIOLP_03949.
- H2O + NAD(1-) + 4-oxobutanoate → 2 hydron + NADH(2-) + succinate(2-) in the cytosol. succinate-semialdehyde dehydrogenase (NAD) (EC 1.2.1.16, 1.2.1.24), encoded by HEONIOLP_00148.
- L-argininium(1+) + succinyl-CoA(5-) → coenzyme A(4-) + hydron + N(2)-(3-carboxylatopropionyl)-L-arginine(1-) in the cytosol. Arginine succinyltransferase (EC 2.3.1.109), encoded by HEONIOLP_05147.
- 2 ATP(4-) + L-glutamine + H2O + hydrogencarbonate → 2 ADP(3-) + carbamoyl phosphate(2-) + L-glutamate(1-) + 2 hydron + phosphate in the cytosol. carbamoyl-phosphate synthase (glutamine-hydrolysing) (EC 6.3.5.5), encoded by HEONIOLP_03860 and HEONIOLP_03861.
- L-argininium(1+) + hydron → agmatinium(2+) + CO2 in the periplasm. arginine decarboxylase (EC 4.1.1.19), encoded by HEONIOLP_02135.
- H2O + L-prolinylglycine zwitterion → glycine + L-proline in the cytosol. aminopeptidase (pro-gly), encoded by HEONIOLP_01719 or HEONIOLP_04803 or HEONIOLP_03666 or HEONIOLP_04069.

Genes: HEONIOLP_04075, HEONIOLP_02284, HEONIOLP_01833, HEONIOLP_00423, HEONIOLP_00148, HEONIOLP_03948, HEONIOLP_02133, HEONIOLP_03485, HEONIOLP_02379, HEONIOLP_03306, HEONIOLP_03949, HEONIOLP_03305, HEONIOLP_05147, HEONIOLP_05150, HEONIOLP_02208, HEONIOLP_00921, HEONIOLP_00054, HEONIOLP_04193, HEONIOLP_03660, HEONIOLP_05146, HEONIOLP_05148, HEONIOLP_02547, HEONIOLP_03308, HEONIOLP_03860, HEONIOLP_03861, HEONIOLP_04074, HEONIOLP_01832, HEONIOLP_02135, HEONIOLP_03307, HEONIOLP_05149, HEONIOLP_00244, HEONIOLP_03989, HEONIOLP_02000, HEONIOLP_02160, HEONIOLP_01719, HEONIOLP_04803, HEONIOLP_03666, HEONIOLP_04069